De Novo Triacylglycerol Biosynthesis TG(i-20:0/a-13:0/13:0) (PW165677)

Organism: Bos taurus
Category: Metabolic
Propagated by homology from PW041120

Description:
A triglyceride (TG, triacylglycerol, TAG, or triacylglyceride) is an ester derived from glycerol and three fatty acids. Triglycerides are the main constituents of body fat in humans and other animals, as well as vegetable fat. They are also present in the blood to enable the bidirectional transference of adipose fat and blood glucose from the liver, and are a major component of human skin oils. (Wikipedia) De novo biosynthesis of triglycerides is also known as the phosphatidic acid pathway, and it is mainly associated with the liver and adipose tissue. All membrane-localized enzymes are coloured dark green in the image. First, dihydroxyacetone phosphate (or glycerone phosphate) from glycolysis is used by the cytosolic enzyme glycerol-3-phosphate dehydrogenase [NAD(+)] to synthesize sn-glycerol 3-phosphate. Second, the mitochondrial outer membrane enzyme glycerol-3-phosphate acyltransferase esterifies an acyl-group to the sn-1 position of sn-glycerol 3-phosphate to form 1-acyl-sn-glycerol 3-phosphate (lysophosphatidic acid or LPA). The next three steps are localized to the endoplasmic reticulum membrane. The enzyme 1-acyl-sn-glycerol-3-phosphate acyltransferase converts LPA into phosphatidic acid (1,2-diacyl-sn-glycerol 3-phosphate) by esterifying an acyl-group to the sn-2 position of the glycerol backbone. Next, magnesium-dependent phosphatidate phosphatase catalyzes the conversion of phosphatidic acid into diacylglycerol. Last, the enzyme diacylglycerol O-acyltransferase synthesizes triacylglycerol from diacylglycerol and a fatty acyl-CoA.

Reactions among these elements:
1. Dihydroxyacetone phosphate + NADH => Glycerol 3-phosphate + NAD; catalysed by Glycerol-3-phosphate dehydrogenase [NAD(+)], cytoplasmic (GPD1)
2. Isoeicosanoyl-CoA + Glycerol 3-phosphate => Coenzyme A + LysoPA(i-20:0/0:0); catalysed by Glycerol-3-phosphate acyltransferase (GNPAT)
3. LysoPA(i-20:0/0:0) + Anteisotridecanoyl-CoA => Coenzyme A + PA(i-20:0/a-13:0); catalysed by 1-Acyl-sn-glycerol-3-phosphate acyltransferase (AGPAT1)
4. PA(i-20:0/a-13:0) + Water => DG(i-20:0/a-13:0/0:0) + Phosphate; catalysed by Phosphatidate phosphatase
5. DG(i-20:0/a-13:0/0:0) + Tridecanoyl-CoA => TG(i-20:0/a-13:0/13:0) + Coenzyme A; catalysed by Diacylglycerol O-acyltransferase

Proteins:
Glycerol-3-phosphate dehydrogenase [NAD(+)], cytoplasmic (GPD1, Q5EA88)

Metabolites:
Anteisotridecanoyl-CoA; Coenzyme A; DG(i-20:0/a-13:0/0:0); Dihydroxyacetone phosphate; Glycerol 3-phosphate; Hydrogen Ion; Isoeicosanoyl-CoA; LysoPA(i-20:0/0:0); NAD; NADH; PA(i-20:0/a-13:0); Phosphate; TG(i-20:0/a-13:0/13:0); Tridecanoyl-CoA; Water